EMBL GEMs Leptotrichia buccalis C 1013 b DSM 1135: Amino Acid Metabolism
Organism: Leptotrichia buccalis C 1013 b DSM 1135
5 reactions and 7 genes.
The model file names no subsystems; reactions are grouped by the subsystem or pathway that their identifiers have in BiGG, VMH, KEGG or MetaCyc, so a group may be only a fragment of its pathway.

1. Carboxyspermidine dehydrogenase, EC 1.5.1.43
   L-Aspartate 4-semialdehyde + H+ + Nicotinamide adenine dinucleotide phosphate - reduced + Putrescine -> H2O + Nicotinamide adenine dinucleotide phosphate + Carboxyspermidine  (cytosol)
   Genes: WP_015769042.1

2. Carboxynorspermidine decarboxylase, EC 4.1.1.96
   H+ + Carboxyspermidine -> CO2 + Spermidine  (cytosol)
   Genes: WP_015769076.1

3. Phenylacetate-CoA ligase (hydroxyphenylacetate), EC 6.2.1.-
   ATP + Coenzyme A + 4-Hydroxyphenylacetate -> AMP + Diphosphate + 4 Hydroxyphenylacetyl CoA C29H42N7O18P3S  (cytosol)
   Genes: WP_015769943.1

4. Pyridoxal-5-phosphate synthase
   Glyceraldehyde 3-phosphate + L-Glutamine + Alpha-D-Ribose 5-phosphate -> L-Glutamate + H+ + 3 H2O + Phosphate + Pyridoxal 5'-phosphate  (cytosol)
   Genes: WP_015769722.1 and WP_015769723.1

5. Ornithine transacetylase, EC 2.3.1.35
   N2-Acetyl-L-ornithine + L-Glutamate <-> N-Acetyl-L-glutamate + Ornithine  (cytosol)
   Genes: WP_015768890.1 or WP_015769776.1

Genes: WP_015769076.1, WP_015769042.1, WP_015768890.1, WP_015769776.1, WP_015769943.1, WP_015769722.1, WP_015769723.1